Pathway: Lipoic acid metabolism - Francisella tularensis subsp. tularensis NE061598
KEGG pathway ftr00785
Organism: Francisella tularensis subsp. tularensis NE061598 (Prokaryotes > Bacteria > other Gammaproteobacteria > Francisella)
Derived from the reference map by orthology, which does not show that the pathway is active here.
Class: Metabolism > Metabolism of cofactors and vitamins

Pyruvate oxidation, pyruvate => acetyl-CoA (module M00307, complete in this genome)
(1) Pyruvate + Thiamin diphosphate => 2-(alpha-Hydroxyethyl)thiamine diphosphate. Pyruvate + Thiamin diphosphate <=> 2-(alpha-Hydroxyethyl)thiamine diphosphate + CO2 (R00014, EC 1.2.4.1). Catalysed by pyruvate dehydrogenase E1 component: aceE (NE061598_08300).
(2) 2-(alpha-Hydroxyethyl)thiamine diphosphate + Enzyme N6-(lipoyl)lysine <=> [Dihydrolipoyllysine-residue acetyltransferase] S-acetyldihydrolipoyllysine + Thiamin diphosphate (R03270, EC 1.2.4.1). Catalysed by pyruvate dehydrogenase E1 component: aceE.
(3) [Dihydrolipoyllysine-residue acetyltransferase] S-acetyldihydrolipoyllysine => Acetyl-CoA + Enzyme N6-(dihydrolipoyl)lysine. Acetyl-CoA + Enzyme N6-(dihydrolipoyl)lysine <=> CoA + [Dihydrolipoyllysine-residue acetyltransferase] S-acetyldihydrolipoyllysine (R02569, EC 2.3.1.12). Catalysed by pyruvate dehydrogenase E2 component (dihydrolipoyllysine-residue acetyltransferase): aceF (NE061598_08295).
* Alternative to steps 1-3: Pyruvate => Acetyl-CoA. Pyruvate + CoA + NAD+ <=> Acetyl-CoA + CO2 + NADH + H+ (R00209, EC 1.2.1.104). Catalysed by pyruvate dehydrogenase E1 component: aceE; dihydrolipoyl dehydrogenase: NE061598_08290; pyruvate dehydrogenase E2 component (dihydrolipoyllysine-residue acetyltransferase): aceF.
(4) Enzyme N6-(dihydrolipoyl)lysine <=> Enzyme N6-(lipoyl)lysine. Enzyme N6-(dihydrolipoyl)lysine + NAD+ <=> Enzyme N6-(lipoyl)lysine + NADH + H+ (R07618, EC 1.8.1.4). Catalysed by dihydrolipoyl dehydrogenase: NE061598_08290.

Glycine cleavage system (module M00621, complete in this genome)
(1) Glycine + Lipoylprotein <=> [Protein]-S8-aminomethyldihydrolipoyllysine + CO2 (R03425, EC 1.4.4.2). Catalysed by glycine cleavage system P protein (glycine dehydrogenase) subunit 1: NE061598_02280; glycine cleavage system P protein (glycine dehydrogenase) subunit 2: NE061598_02285.
(2) [Protein]-S8-aminomethyldihydrolipoyllysine + Tetrahydrofolate <=> Dihydrolipoylprotein + 5,10-Methylenetetrahydrofolate + Ammonia (R04125, EC 2.1.2.10). Catalysed by glycine cleavage system T protein (aminomethyltransferase): gcvT (NE061598_02270).
(3) Dihydrolipoylprotein <=> Lipoylprotein. Dihydrolipoylprotein + NAD+ <=> Lipoylprotein + NADH + H+ (R03815, EC 1.8.1.4). Catalysed by dihydrolipoyl dehydrogenase: NE061598_08290.
(4) From the substrate of step 2: Glycine + Tetrahydrofolate => Ammonia + 5,10-Methylenetetrahydrofolate. Glycine + Tetrahydrofolate + NAD+ <=> 5,10-Methylenetetrahydrofolate + Ammonia + CO2 + NADH + H+ (R01221, EC 1.4.1.27). Catalysed by glycine cleavage system P protein (glycine dehydrogenase) subunit 1: NE061598_02280; glycine cleavage system P protein (glycine dehydrogenase) subunit 2: NE061598_02285; dihydrolipoyl dehydrogenase: NE061598_08290; glycine cleavage system T protein (aminomethyltransferase): gcvT; glycine cleavage system H protein: NE061598_02275, NE061598_04650.

Lipoic acid biosynthesis, plants and bacteria, octanoyl-ACP => dihydrolipoyl-E2/H (module M00881, complete in this genome)
(1) Octanoyl-[acp] => [Lipoyl-carrier protein E2]-N6-octanoyl-L-lysine. Reaction R12427. No gene is listed for this step.
(2) [Lipoyl-carrier protein E2]-N6-octanoyl-L-lysine => Enzyme N6-(dihydrolipoyl)lysine. [Lipoyl-carrier protein E2]-N6-octanoyl-L-lysine + [Fe-S] cluster scaffold protein carrying a [4Fe-4S]2+ cluster + 2 S-Adenosyl-L-methionine + 2 Reduced [2Fe-2S] ferredoxin + 8 H+ <=> Enzyme N6-(dihydrolipoyl)lysine + [Fe-S] cluster scaffold protein + 2 Hydrogen sulfide + 4 Fe2+ + 2 L-Methionine + 2 5'-Deoxyadenosine + 2 Oxidized [2Fe-2S] ferredoxin (R12423, EC 2.8.1.8). Catalysed by lipoyl synthase: NE061598_03740.
(3) From the substrate of step 1: Octanoyl-[acp] => [Glycine cleavage system H]-N6-octanoyl-L-lysine. Reaction R12428. No gene is listed for this step.
(4) [Glycine cleavage system H]-N6-octanoyl-L-lysine => Dihydrolipoylprotein. [Glycine cleavage system H]-N6-octanoyl-L-lysine + [Fe-S] cluster scaffold protein carrying a [4Fe-4S]2+ cluster + 2 S-Adenosyl-L-methionine + 2 Reduced [2Fe-2S] ferredoxin + 8 H+ <=> Dihydrolipoylprotein + [Fe-S] cluster scaffold protein + 2 Hydrogen sulfide + 4 Fe2+ + 2 L-Methionine + 2 5'-Deoxyadenosine + 2 Oxidized [2Fe-2S] ferredoxin (R12424, EC 2.8.1.8). Catalysed by lipoyl synthase: NE061598_03740.

Further reactions
* 2-Oxoglutarate + Thiamin diphosphate => 3-Carboxy-1-hydroxypropyl-ThPP. 2-Oxoglutarate + Thiamin diphosphate <=> 3-Carboxy-1-hydroxypropyl-ThPP + CO2 (R00621, EC 1.2.4.2). Catalysed by 2-oxoglutarate dehydrogenase E1 component: kgd (NE061598_00415).
* 3-Carboxy-1-hydroxypropyl-ThPP + Enzyme N6-(lipoyl)lysine <=> [Dihydrolipoyllysine-residue succinyltransferase] S-succinyldihydrolipoyllysine + Thiamin diphosphate (R03316, EC 1.2.4.2). Catalysed by 2-oxoglutarate dehydrogenase E1 component: kgd.
* [Dihydrolipoyllysine-residue succinyltransferase] S-glutaryldihydrolipoyllysine => Enzyme N6-(dihydrolipoyl)lysine + Glutaryl-CoA. Glutaryl-CoA + Enzyme N6-(dihydrolipoyl)lysine <=> CoA + [Dihydrolipoyllysine-residue succinyltransferase] S-glutaryldihydrolipoyllysine (R02571, EC 2.3.1.61). Catalysed by 2-oxoglutarate dehydrogenase E2 component (dihydrolipoamide succinyltransferase): NE061598_00420.
* [Dihydrolipoyllysine-residue succinyltransferase] S-succinyldihydrolipoyllysine => Succinyl-CoA + Enzyme N6-(dihydrolipoyl)lysine. Succinyl-CoA + Enzyme N6-(dihydrolipoyl)lysine <=> CoA + [Dihydrolipoyllysine-residue succinyltransferase] S-succinyldihydrolipoyllysine (R02570, EC 2.3.1.61). Catalysed by 2-oxoglutarate dehydrogenase E2 component (dihydrolipoamide succinyltransferase): NE061598_00420.

Other genes on the map
* NE061598_05905: Lipoate-protein ligase
* NE061598_03935: lipoate-protein ligase

Modules complete in this genome
* Glycine cleavage system (M00621)
* Pyruvate oxidation, pyruvate => acetyl-CoA (M00307)
* Lipoic acid biosynthesis, plants and bacteria, octanoyl-ACP => dihydrolipoyl-E2/H (M00881)
